One subsystem of Alcanivorax-pacificus (paromita98/RECONSTRUCTION-OF-GENOME-SCALE-METABOLIC-MODEL), a genome-scale metabolic model of Isoalcanivorax pacificus: 5 reactions.

1. alpha-D-Glucose 1-phosphate 1,6-phosphomutase, EC 5.4.2.2, 2.7.5.1
   Glucose-1-phosphate ⇌ D-glucose-6-phosphate  (cytosol)

2. D-Ribose 1,5-phosphomutase, EC 5.4.2.2, 2.7.5.1
   Ribose 1-phosphate ⇌ ribose-5-phosphate  (cytosol)

3. alpha-D-Hexose 1-phosphate 1,6-phosphomutase, EC 5.4.2.2, 2.7.5.1
   alpha-D-Hexose 1-phosphate ⇌ alpha-D-Hexose 6-phosphate  (cytosol)

4. alpha-D-glucose 1,6-phosphomutase, EC 5.4.2.2, 2.7.5.1
   Glucose-1-phosphate ⇌ beta-D-Glucose 6-phosphate  (cytosol)

5. D-Ribose 1,5-phosphomutase, EC 5.4.2.2, 2.7.5.1
   Ribose 1-phosphate ⇌ alpha-D-Ribose 5-phosphate  (cytosol)

Subsystem: glycogen biosynthesis III (from alpha-maltose 1-phosphate)